AGORA2 Acinetobacter baumannii NIPH 1362: Cell wall biosynthesis
Organism: Acinetobacter baumannii NIPH 1362
34 reactions and 19 genes.

reaction | equation | compartment | EC | gene rule | PMID
Ethanolamine ammonia-lyase | Ethanolamine => Acetaldehyde + Ammonium | cytosol | 4.3.1.7 | F982_RS07760 or F982_RS07755 | -
glucosamine-1-phosphate N-acetyltransferase | Acetyl-CoA + D-Glucosamine 1-phosphate => N-Acetyl-D-glucosamine 1-phosphate + CoA + H+ | cytosol | 2.3.1.157 | 1217642.3.3626_5_4.peg | -
glutamine synthetase (uaaAgld) | ATP + Ammonium + Undecaprenyl-diphospho-N-acetylmuramoyl-(N-acetylglucosamine)-L-alanyl-D-glutamyl-L-lysyl-D-alanyl-D-alanine => ADP + H+ + phosphate + Undecaprenyl-diphospho-N-acetylmuramoyl-(N-acetylglucosamine)-L-alanyl-D-glutaminyl-L-lysyl-D-alanyl-D-alanine | cytosol | 6.3.1.2 | F982_RS06505 | -
3-hydroxybutyryl-CoA dehydrogenase | 3-hydroxyadipyl-CoA + NAD+ => 2 H+ + NADH + 3-Oxoadipyl-CoA | cytosol | 1.1.1.157 | - | -
Hexadecanoyl(palmitoyl)-glycerol-3-phosphate O-acyltransferase | Glycerol 3-phosphate + fa6coa,Iso-C16:0 CoA Isohexadecanoyl-CoA <=> 1-hexadecanoyl-sn-glycerol 3-phosphate + CoA | cytosol | - | F982_RS20710 | -
phosphoglucosamine mutase | D-Glucosamine 1-phosphate <=> D-Glucosamine 6-phosphate | cytosol | 5.4.2.10 | 1217642.3.3499_3.peg | -
Polyglycerol-phosphate alpha-glucosyltransferase | Prenol-45n teichoic acid + 45 UDPglucose <=> 45 H+ + Prenol-45n teichoic acid-glucose substituted + 45 UDP | cytosol | - | F982_RS19990 or F982_RS04645 | -
Stearoyl-glycerol-3-phosphate O-acyltransferase | Glycerol 3-phosphate + Stearoyl-CoA (n-C18:0CoA) => 1-octadecanoyl-sn-glycerol 3-phosphate + CoA | cytosol | - | F982_RS20710 | -
Tetradecanoyl-CoA(myristoyl)-glycerol-3-phosphate O-acyltransferase | Glycerol 3-phosphate + Tetradecanoyl-CoA (n-C14:0CoA) <=> 1-tetradecanoyl-sn-glycerol 3-phosphate + CoA | cytosol | - | F982_RS20710 | -
DTDP-4-Dehydrorhamnose 3, 5-Epimerase | dTDP-4-dehydro-6-deoxy-alpha-D-glucose(2-) => dTDP-4-dehydro-6-deoxy-L-mannose(2-) | cytosol | 5.1.3.13 | - | -
Myristoyl-lipoteichoic acid synthesis n=24 linked glucose substituted | Myristoyllipoteichoic acid (n=24), linked, unsubstituted + 24 UDPglucose <=> 24 H+ + Myristoyllipoteichoic acid (n=24), linked, glucose substituted + 24 UDP | cytosol | - | F982_RS19990 or F982_RS04645 | -
Palmitoyl-lipoteichoic acid synthesis n=24 linked glucose substituted | Palmitoyllipoteichoic acid (n=24), linked, unsubstituted + 24 UDPglucose <=> 24 H+ + Palmitoyllipoteichoic acid (n=24), linked, glucose substituted + 24 UDP | cytosol | - | F982_RS04645 or F982_RS19990 | -
Stearoyl-lipoteichoic acsd synthesis n=24 linked glucose substituted | Stearoyllipoteichoic acid (n=24), linked, unsubstituted + 24 UDPglucose <=> 24 H+ + Stearoyllipoteichoic acid (n=24), linked, glucose substituted + 24 UDP | cytosol | - | F982_RS19990 or F982_RS04645 | -
Anteisopentadecanoyl-lipoteichoic acid synthesis n=24 linked glucose substituted | Anteisopentadecanoyllipoteichoic acid (n=24), linked, unsubstituted + 24 UDPglucose <=> Anteisopentadecanoyllipoteichoic acid (n=24), linked, glucose substituted + 24 H+ + 24 UDP | cytosol | - | F982_RS19990 or F982_RS04645 | -
Anteisoheptadecanoyl-lipoteichoic acid synthesis n=24 linked glucose substituted | Anteisoheptadecanoyllipoteichoic acid (n=24), linked, unsubstituted + 24 UDPglucose <=> Anteisoheptadecanoyllipoteichoic acid (n=24), linked, glucose substituted + 24 H+ + 24 UDP | cytosol | - | F982_RS19990 or F982_RS04645 | -
Isotetradecanoyl-lipoteichoic acid synthesis n=24 linked glucose substituted | Isotetradecanoyllipoteichoic acid (n=24), linked, unsubstituted + 24 UDPglucose <=> 24 H+ + Isotetradecanoyllipoteichoic acid (n=24), linked, glucose substituted + 24 UDP | cytosol | - | F982_RS04645 or F982_RS19990 | -
Isopentadecanoyl-lipoteichoic acid synthesis n=24 linked glucose substituted | Isopentadecanoyllipoteichoic acid (n=24), linked, unsubstituted + 24 UDPglucose <=> 24 H+ + Isopentadecanoyllipoteichoic acid (n=24), linked, glucose substituted + 24 UDP | cytosol | - | F982_RS19990 or F982_RS04645 | -
Isohexadecanoyl-lipoteichoic acid synthesis n=24 linked glucose substituted | Isohexadecanoyllipoteichoic acid (n=24), linked, unsubstituted + 24 UDPglucose <=> 24 H+ + Isohexadecanoyllipoteichoic acid (n=24), linked, glucose substituted + 24 UDP | cytosol | - | F982_RS19990 or F982_RS04645 | -
Isoheptadecanoyl-lipoteichoic acid synthesis n=24 linked glucose substituted | Isoheptadecanoyllipoteichoic acid (n=24), linked, unsubstituted + 24 UDPglucose <=> 24 H+ + Isoheptadecanoyllipoteichoic acid (n=24), linked, glucose substituted + 24 UDP | cytosol | - | F982_RS04645 or F982_RS19990 | -
UDP-N-acetylenolpyruvoylglucosamine reductase | H+ + NADPH + UDP-N-acetyl-3-O-(1-carboxyvinyl)-D-glucosamine => NADP+ + UDP-N-acetylmuramate | cytosol | 1.1.1.158 | F982_RS08040 | -
UDP-N-acetylmuramoyl-L-alanine synthetase | L-alanine + ATP + UDP-N-acetylmuramate => ADP + H+ + phosphate + UDP-N-acetylmuramoyl-L-alanine | cytosol | 6.3.2.8 | F982_RS22160 | -
UDP-N-acetylmuramoyl-L-alanyl-D-glutamate synthetase | ATP + D-Glutamate + UDP-N-acetylmuramoyl-L-alanine => ADP + H+ + phosphate + UDP-N-acetylmuramoyl-L-alanyl-D-glutamate | cytosol | 6.3.2.9 | F982_RS17725 | -
UDP-N-acetylmuramoyl-L-alanyl-D-glutamyl-meso-2,6-diaminopimelate synthetase | meso-2,6-Diaminoheptanedioate + ATP + UDP-N-acetylmuramoyl-L-alanyl-D-glutamate => ADP + H+ + phosphate + UDP-N-acetylmuramoyl-L-alanyl-D-gamma-glutamyl-meso-2,6-diaminopimelate | cytosol | 6.3.2.13 | F982_RS21245 | -
UDP-N-acetylmuramoyl-L-alanyl-D-glutamyl-meso-2,6-diaminopimeloyl-D-alanyl-D-alanine synthetase | D-Alanyl-D-alanine + ATP + UDP-N-acetylmuramoyl-L-alanyl-D-gamma-glutamyl-meso-2,6-diaminopimelate => ADP + H+ + phosphate + UDP-N-acetylmuramoyl-L-alanyl-D-glutamyl-meso-2,6-diaminopimeloyl-D-alanyl-D-alanine | cytosol | 6.3.2.15 | - | -
phospho-N-acetylmuramoyl-pentapeptide-transferase (meso-2,6-diaminopimelate) | Undecaprenyl phosphate + UDP-N-acetylmuramoyl-L-alanyl-D-glutamyl-meso-2,6-diaminopimeloyl-D-alanyl-D-alanine => Undecaprenyl-diphospho-N-acetylmuramoyl-L-alanyl-D-glutamyl-meso-2,6-diaminopimeloyl-D-alanyl-D-alanine + UMP | cytosol | 2.7.8.13 | F982_RS21235 | -
UDP-N-acetylglucosamine-N-acetylmuramyl-(pentapeptide)pyrophosphoryl-undecaprenol N-acetylglucosamine transferase | UDP-N-acetyl-alpha-D-glucosamine(2-) + Undecaprenyl-diphospho-N-acetylmuramoyl-L-alanyl-D-glutamyl-meso-2,6-diaminopimeloyl-D-alanyl-D-alanine => H+ + Undecaprenyl-diphospho-N-acetylmuramoyl-(N-acetylglucosamine)-L-ala-D-glu-meso-2,6-diaminopimeloyl-D-ala-D-ala + UDP | cytosol | 2.4.1.227 | F982_RS22165 | -
glutamine synthetase (uaagmda) | ATP + Ammonium + Undecaprenyl-diphospho-N-acetylmuramoyl-(N-acetylglucosamine)-L-ala-D-glu-meso-2,6-diaminopimeloyl-D-ala-D-ala => ADP + H+ + phosphate + Undecaprenyl-diphospho-N-acetylmuramoyl-(N-acetylglucosamine)-L-alanyl-D-glutaminyl-meso-2,6-diaminopimeloyl-D-alanyl-D-alanine | cytosol | 6.3.1.2 | F982_RS06505 | -
Peptidoglycan subunit synthesis | Peptidoglycan polymer (n-1 subunits) + H+ + Undecaprenyl-diphospho-N-acetylmuramoyl-(N-acetylglucosamine)-L-ala-D-glu-meso-2,6-diaminopimeloyl-D-ala-D-ala => Peptidoglycan polymer (n subunits) + CO2 + Undecaprenyl diphosphate | cytosol | - | F982_RS21220 or F982_RS06860 | -
undecaprenyl-diphosphatase | H2O + Undecaprenyl diphosphate => H+ + phosphate + Undecaprenyl phosphate | cytosol | 3.6.1.27 | F982_RS19330 | -
phospho-N-acetylmuramoyl-pentapeptide-transferase (gamma-glutamate) | UDP-N-acetylmuramoyl-L-alanyl-gamma-D-glutamyl-L-lysyl-D-alanyl-D-alanine + Undecaprenyl phosphate => Undecaprenyl-diphospho-N-acetylmuramoyl-L-alanyl-gamma-D-glutamyl-L-lysyl-D-alanyl-D-alanine + UMP | cytosol | 2.7.8.13 | F982_RS21235 | -
UDP-N-acetylglucosamine-N-acetylmuramyl-(pentapeptide)pyrophosphoryl-undecaprenol N-acetylglucosamine transferase | Undecaprenyl-diphospho-N-acetylmuramoyl-L-alanyl-gamma-D-glutamyl-L-lysyl-D-alanyl-D-alanine + UDP-N-acetyl-alpha-D-glucosamine(2-) => H+ + Undecaprenyl-diphospho-N-acetylmuramoyl-(N-acetylglucosamine)-L-alanyl-gamma-D-glutamyl-L-lysyl-D-alanyl-D-alanine + UDP | cytosol | 2.4.1.227 | F982_RS22165 | -
glutamine synthetase (uaaGgla) | ATP + Ammonium + Undecaprenyl-diphospho-N-acetylmuramoyl-(N-acetylglucosamine)-L-alanyl-gamma-D-glutamyl-L-lysyl-D-alanyl-D-alanine => ADP + H+ + phosphate + Undecaprenyl-diphospho-N-acetylmuramoyl-(N-acetylglucosamine)-L-alanyl-D-isoglutaminyl-L-lysyl-D-alanyl-D-alanine | cytosol | 6.3.1.2 | F982_RS06505 | -
Undecaprenyl diphosphate synthase | Farnesyl diphosphate + 8 Isopentenyl diphosphate => 8 Diphosphate + Undecaprenyl diphosphate | cytosol | 2.5.1.31 | F982_RS08755 | -
URFGTT | 2-Octaprenyl-6-methoxy-1,4-benzoquinone + S-Adenosyl-L-methionine => 2-Octaprenyl-3-methyl-6-methoxy-1,4-benzoquinone + S-Adenosyl-L-homocysteine + H+ | cytosol | 2.1.1.- | 1217642.3.2577_13.peg | -

Genes: F982_RS07760, F982_RS07755, 1217642.3.3626_5_4.peg, F982_RS06505, F982_RS20710, F982_RS21235, F982_RS21220, F982_RS06860, 1217642.3.3499_3.peg, F982_RS19990, F982_RS04645, F982_RS21245, F982_RS22165, F982_RS17725, F982_RS22160, F982_RS08040, F982_RS19330, F982_RS08755, 1217642.3.2577_13.peg